One subsystem of AGORA2 Escherichia coli 2851500, a genome-scale metabolic model of Escherichia coli 2851500, version 2.01: 13 reactions and 13 genes.

reaction | equation | compartment | EC | gene rule | PMID
adenylsuccinate lyase | N6-(1,2-Dicarboxyethyl)-AMP <=> AMP + Fumarate | cytosol | 4.3.2.2 | (EC2851500_RS07325 or WP_001713290.1) or (WP_001713290.1 or EC2851500_RS07325) | -
adenylosuccinate lyase | (S)-2-[5-Amino-1-(5-phospho-D-ribosyl)imidazole-4-carboxamido]succinate <=> 5-Amino-1-(5-Phospho-D-ribosyl)imidazole-4-carboxamide + Fumarate | cytosol | 4.3.2.2 | (WP_001713290.1 or EC2851500_RS07325) or (WP_001713290.1 or EC2851500_RS07325) | -
Phosphoribosylaminoimidazolecarboxamide Formyltransferase | 10-Formyltetrahydrofolate + 5-Amino-1-(5-Phospho-D-ribosyl)imidazole-4-carboxamide <=> 5-Formamido-1-(5-phospho-D-ribosyl)imidazole-4-carboxamide + 5,6,7,8-Tetrahydrofolate | cytosol | 2.1.2.3 | 1116128.3.4589_12.peg | -
IMP Cyclohydrolase | H2O + IMP <=> 5-Formamido-1-(5-phospho-D-ribosyl)imidazole-4-carboxamide | cytosol | 2.1.2.3, 3.5.4.10 | 1116128.3.4589_12.peg | -
Glutamine Phosphoribosyldiphosphate Amidotransferase | L-glutamine + H2O + 5-Phospho-alpha-D-ribose 1-diphosphate => L-glutamate + Diphosphate + 5-Phospho-beta-D-ribosylamine | cytosol | 2.4.2.14 | 1116128.3.2641.peg | -
phosphoribosylglycinamide synthetase | ATP + Glycine + 5-Phospho-beta-D-ribosylamine => ADP + N1-(5-Phospho-D-ribosyl)glycinamide + H+ + phosphate | cytosol | 6.3.4.13 | 1116128.3.4588.peg | -
phosphoribosylglycinamide formyltransferase, irreversible | 10-Formyltetrahydrofolate + N1-(5-Phospho-D-ribosyl)glycinamide => N2-Formyl-N1-(5-phospho-D-ribosyl)glycinamide + H+ + 5,6,7,8-Tetrahydrofolate | cytosol | 2.1.2.2 | 1116128.3.2223_4.peg or 1116128.3.2860_3.peg | -
Phosphoribosylformylglycinamidine Synthase | ATP + N2-Formyl-N1-(5-phospho-D-ribosyl)glycinamide + L-glutamine + H2O => ADP + 2-(Formamido)-N1-(5-phospho-D-ribosyl)acetamidine + L-glutamate + H+ + phosphate | cytosol | 6.3.5.3 | 1116128.3.2922_5_6.peg or 1116128.3.2922_5_6.peg | -
phosphoribosylaminoimidazole synthase | ATP + 2-(Formamido)-N1-(5-phospho-D-ribosyl)acetamidine => ADP + 5-amino-1-(5-phospho-D-ribosyl)imidazole + 2 H+ + phosphate | cytosol | 6.3.3.1 | 1116128.3.2859_8.peg | -
Phosphoribosylaminoimidazole carboxylase | 5-amino-1-(5-phospho-D-ribosyl)imidazole + ATP + Bicarbonate => 5-amino-1-(5-phospho-D-ribosyl)imidazole-4-carboxylate + ADP + H+ + phosphate | cytosol | 4.1.1.21 | 1116128.3.726_9.peg | -
phosphoribosylaminoimidazolesuccinocarboxamide synthase | 5-amino-1-(5-phospho-D-ribosyl)imidazole-4-carboxylate + L-aspartate + ATP => (S)-2-[5-Amino-1-(5-phospho-D-ribosyl)imidazole-4-carboxamido]succinate + ADP + H+ + phosphate | cytosol | 6.3.2.6 | 1116128.3.2833_10.peg | -
GAR transformylase-T | ATP + Formate + N1-(5-Phospho-D-ribosyl)glycinamide => ADP + N2-Formyl-N1-(5-phospho-D-ribosyl)glycinamide + H+ + phosphate | cytosol | 2.1.2.- | EC2851500_RS11415 | -
Insosine Kinase | ATP + Inosine => ADP + H+ + IMP | cytosol | 2.7.1.73 | EC2851500_RS03500 | -

Genes: EC2851500_RS07325, WP_001713290.1, 1116128.3.4589_12.peg, 1116128.3.726_9.peg, 1116128.3.2223_4.peg, 1116128.3.2860_3.peg, EC2851500_RS11415, 1116128.3.2641.peg, EC2851500_RS03500, 1116128.3.4588.peg, 1116128.3.2859_8.peg, 1116128.3.2833_10.peg, 1116128.3.2922_5_6.peg

Subsystem: Purine synthesis